One subsystem of 100 (emmaatlls/git_repository_emma), a genome-scale metabolic model of an organism or community that the file does not name: 4 reactions and 3 genes.
The model file names no subsystems; reactions are grouped by the subsystem or pathway that their identifiers have in BiGG, VMH, KEGG or MetaCyc, so a group may be only a fragment of its pathway.

1. Adenylate kinase (d form)
   DAMP + DATP <-> 2 DADP  (cytosol)

2. ADPglucose diphosphatase, EC 3.6.1.13, 3.6.1.21, 3.6.1.9
   ADPglucose + H2O -> AMP + D-Glucose 1-phosphate + 2 H+  (cytosol)

3. Nucleoside-diphosphate kinase (ATP dIDP), EC 2.7.4.6
   ATP + DIDP; 2'-deoxyinosine-5'-diphosphate(3-) <-> ADP + DITP(4-)  (cytosol)
   Genes: DNMBOK_04469

4. Sulfate adenylyltransferase, EC 2.7.7.4
   ATP + H+ + Sulfate -> Adenosine 5'-phosphosulfate + Diphosphate  (cytosol)
   Genes: DNMBOK_01026 or (DNMBOK_01025 and DNMBOK_01026)

Genes: DNMBOK_04469, DNMBOK_01026, DNMBOK_01025

Subsystem: Nucleotides